Drug metabolism - cytochrome P450 in Lentilactobacillus curieae
Subsystem of Lactobacillus curieae CCTCC M 2011381 (Tjmoutinho/Lactobacillus), a genome-scale metabolic model of Lentilactobacillus curieae. It holds 3 reactions and 5 genes.
The model file names no subsystems; reactions are grouped by the subsystem or pathway that their identifiers have in BiGG, VMH, KEGG or MetaCyc, so a group may be only a fragment of its pathway.

1. 4-hydroxy-5-phenyltetrahydro-1,3-oxazin-2-one:NAD+ oxidoreductase (rxn11838_c), EC 1.1.1.1
   NAD + 4-Hydroxy-5-phenyltetrahydro-1,3-oxazin-2-one <-> NADH + H+ + 5-Phenyl-1,3-oxazinane-2,4-dione  (cytosol)
   Genes: 1138822_._4_._peg_._1117 or 1138822_._4_._peg_._1371 or 1138822_._4_._peg_._1398 or 1138822_._4_._peg_._1541 or 1138822_._4_._peg_._699

2. alcophosphamide:NAD+ oxidoreductase (rxn11809_c), EC 1.1.1.1
   NADH + H+ + Aldophosphamide <-> NAD + Alcophosphamide  (cytosol)
   Genes: 1138822_._4_._peg_._1117 or 1138822_._4_._peg_._1371 or 1138822_._4_._peg_._1398 or 1138822_._4_._peg_._1541 or 1138822_._4_._peg_._699

3. 2-phenyl-1,3-propanediol monocarbamate:NAD+ oxidoreductase (rxn11834_c), EC 1.1.1.1
   NAD + 2-Phenyl-1,3-propanediol monocarbamate <-> NADH + H+ + 3-Carbamoyl-2-phenylpropionaldehyde  (cytosol)
   Genes: 1138822_._4_._peg_._1117 or 1138822_._4_._peg_._1371 or 1138822_._4_._peg_._1398 or 1138822_._4_._peg_._1541 or 1138822_._4_._peg_._699